One subsystem of SRR9222239.asm1 (Gibbons-Lab/2021_microbiome_course_data), a genome-scale metabolic model of an organism or community that the file does not name: 90 reactions and 62 genes.
The model file names no subsystems; reactions are grouped by the subsystem or pathway that their identifiers have in BiGG, VMH, KEGG or MetaCyc, so a group may be only a fragment of its pathway.

reaction | equation | compartment | EC | gene rule | PMID
Alpha-amylase | 1,4-alpha-D-glucan -> Maltohexaose | cytosol | - | k141_57_27 | -
Amylomaltase (maltohexaose) | Maltose + Maltohexaose -> D-Glucose + Maltoheptaose | cytosol | 2.4.1.25 | k141_139_27 | -
Maltodextrin glucosidase (maltoheptaose) | H2O + Maltoheptaose -> D-Glucose + Maltohexaose | cytosol | 3.2.1.20 | k141_114_19 | -
Maltodextrin glucosidase (maltohexaose) | H2O + Maltohexaose -> D-Glucose + Maltopentaose | cytosol | 3.2.1.20 | k141_114_19 | -
Amylomaltase (maltopentaose) | Maltose + Maltopentaose -> D-Glucose + Maltohexaose | cytosol | 2.4.1.25 | k141_139_27 | -
Maltodextrin phosphorylase (maltohexaose) | Maltohexaose + Phosphate <-> D-Glucose 1-phosphate + Maltopentaose | cytosol | 2.4.1.1 | k141_15_86 | -
Maltodextrin phosphorylase (maltopentaose) | Maltopentaose + Phosphate <-> D-Glucose 1-phosphate + Maltotetraose | cytosol | 2.4.1.1 | k141_15_86 | -
Maltodextrin phosphorylase (maltoheptaose) | Maltoheptaose + Phosphate <-> D-Glucose 1-phosphate + Maltohexaose | cytosol | 2.4.1.1 | k141_15_86 | -
Phosphoglucomutase | D-Glucose 1-phosphate <-> D-Glucose 6-phosphate | cytosol | 5.4.2.2, 5.4.2.5, 5.4.2.8 | k141_144_60 or k141_39_8 or k141_78_24 | -
Amylomaltase (maltotetraose) | Maltose + Maltotetraose -> D-Glucose + Maltopentaose | cytosol | 2.4.1.25 | k141_139_27 | -
Maltodextrin glucosidase (maltopentaose) | H2O + Maltopentaose -> D-Glucose + Maltotetraose | cytosol | 3.2.1.20, 3.2.1.74 | k141_114_19 | -
Maltodextrin glucosidase (maltotetraose) | H2O + Maltotetraose -> D-Glucose + Maltotriose | cytosol | - | k141_114_19 | -
Amylomaltase (maltotriose) | Maltose + Maltotriose -> D-Glucose + Maltotetraose | cytosol | 2.4.1.25 | k141_139_27 | -
Maltodextrin glucosidase (maltotriose) | H2O + Maltotriose -> D-Glucose + Maltose | cytosol | 3.2.1.20 | k141_114_19 | -
Maltose trehalose isomerase | Trehalose <-> Maltose | cytosol | 5.4.99.16 | k141_114_19 | -
Arbutin 6-phosphate glucohydrolase | Arbutin 6-phosphate + H2O -> D-Glucose 6-phosphate + Hydroquinone | cytosol | 3.2.1.86 | k141_29_1 or k141_85_15 | -
Alcohol dehydrogenase (methanol) | Methanol + NAD+ <-> Formaldehyde + H+ + NADH | cytosol | 1.1.1.244 | k141_58_38 or k141_96_14 or (k141_58_38 and k141_96_14) | -
Alcohol dehydrogenase (butanol) | Butanol + NAD+ <-> Butanal + H+ + NADH | cytosol | 1.1.1.- | k141_99_3 | -
Aldehyde dehydrogenase (butanal, NAD) | Butanal + H2O + NAD+ -> Butyrate (n-C4:0) + 2 H+ + NADH | cytosol | - | - | -
Acetyl-CoA:butyrate-CoA transferase | Acetyl-CoA + Butyrate (n-C4:0) -> Acetate + Butanoyl-CoA | cytosol | 2.8.3.8 | - | -
Aldehyde dehydrogenase (phenylacetaldehyde, NAD) | H2O + NAD+ + Phenylacetaldehyde <-> 2 H+ + NADH + Phenylacetic acid | cytosol | 1.2.1.39, 1.2.1.5 | k141_144_46 | -
N-acetyl-D-mannosamine kinase | N-Acetyl-D-mannosamine + ATP -> N-Acetyl-D-mannosamine 6-phosphate + ADP + H+ | cytosol | 2.7.1.60 | k141_144_24 | -
N-acetylmannosamine 6-phosphate epimerase | N-Acetyl-D-mannosamine 6-phosphate <-> N-Acetyl-D-glucosamine 6-phosphate | cytosol | 5.1.3.9 | - | -
N-acetylglucosamine-6-phosphate deacetylase | N-Acetyl-D-glucosamine 6-phosphate + H2O -> Acetate + D-Glucosamine 6-phosphate | cytosol | 3.5.1.25 | k141_72_16 | -
Glucosamine-6-phosphate deaminase | D-Glucosamine 6-phosphate + H2O -> D-Fructose 6-phosphate + Ammonium | cytosol | 3.5.99.6 | k141_124_22 | -
D-fructose 6-phosphate phosphatase | D-Fructose 6-phosphate + H2O -> D-Fructose + Phosphate | cytosol | - | k141_15_63 or k141_29_6 or k141_74_8 | -
Hexokinase (D-fructose:ATP) | ATP + D-Fructose -> ADP + D-Fructose 6-phosphate + H+ | cytosol | 2.7.1.1, 2.7.1.4 | k141_144_24 or k141_19_23 | -
Mannitol-1-phosphate 5-dehydrogenase | D-Mannitol 1-phosphate + NAD+ <-> D-Fructose 6-phosphate + H+ + NADH | cytosol | 1.1.1.17 | - | -
Mannose-6-phosphate isomerase | D-Mannose 6-phosphate <-> D-Fructose 6-phosphate | cytosol | 5.3.1.8 | k141_19_22 or k141_77_36 | -
Sorbitol-6-phosphate dehydrogenase | NAD+ + D-Sorbitol 6-phosphate <-> D-Fructose 6-phosphate + H+ + NADH | cytosol | 1.1.1.140 | k141_93_6 | -
L-arabinose isomerase | L-Arabinose <-> L-Ribulose | cytosol | 5.3.1.4, 5.3.1.5 | - | -
L-ribulokinase (L-ribulose) | ATP + L-Ribulose -> ADP + H+ + L-Ribulose 5-phosphate | cytosol | 2.7.1.16 | - | -
L-ribulose-phosphate 4-epimerase | L-Ribulose 5-phosphate <-> D-Xylulose 5-phosphate | cytosol | 5.1.3.4 | k141_19_83 | -
6-phospho-beta-glucosidase | 6-Phospho-beta-D-glucosyl-(1,4)-D-glucose + H2O -> D-Glucose 6-phosphate + D-Glucose | cytosol | - | k141_29_1 or k141_85_15 | -
Diacetylchitobiose-6-phosphate hydrolase | Diacetylchitobiose-6-phosphate + H2O -> N-Acetyl-D-glucosamine 6-phosphate + N-Acetyl-D-glucosamine | cytosol | - | - | -
D-fructose 1-phosphate phosphatase | D-Fructose 1-phosphate + H2O -> D-Fructose + Phosphate | cytosol | - | k141_29_6 or k141_74_8 | -
Beta-fructofuranosidase | H2O + Sucrose 6-phosphate -> D-Fructose + D-Glucose 6-phosphate | cytosol | 3.2.1.26 | k141_150_20 or k141_19_25 | -
Fructose-1-phosphate kinase | ATP + D-Fructose 1-phosphate -> ADP + D-Fructose 1,6-bisphosphate + H+ | cytosol | 2.7.1.56 | k141_39_25 | -
Glycerol-3-phosphate dehydrogenase (NADP) | Glycerol 3-phosphate + NADP+ <-> Dihydroxyacetone phosphate + H+ + NADPH | cytosol | 1.1.1.94 | k141_61_38 | -
Tagatose-bisphosphate aldolase | D-Tagatose 1,6-biphosphate <-> Dihydroxyacetone phosphate + Glyceraldehyde 3-phosphate | cytosol | 4.1.2.40 | k141_99_12 | -
Glyceraldehyde-3-phosphate phosphatase | Glyceraldehyde 3-phosphate + H2O -> D-Glyceraldehyde + Phosphate | cytosol | - | k141_39_8 | -
Alcohol dehydrogenase (glycerol) | D-Glyceraldehyde + H+ + NADH <-> Glycerol + NAD+ | cytosol | 1.1.1.21, 1.1.1.72 | k141_144_46 or k141_58_38 or k141_96_14 or k141_99_3 | -
Glycerol dehydrogenase | Glycerol + NAD+ -> Dihydroxyacetone + H+ + NADH | cytosol | 1.1.1.6 | k141_114_11 | -
Dihydroxyacetone phosphotransferase | Dihydroxyacetone + Phosphoenolpyruvate -> Dihydroxyacetone phosphate + Pyruvate | cytosol | 2.7.1.121 | (k141_114_7 and k141_114_8) or (k141_114_7 and k141_114_8 and k141_144_45) or (k141_114_7 and k141_114_8 and k141_114_9 and k141_144_44 and k141_144_45) | -
Methylisocitrate lyase | Methylisocitrate <-> Pyruvate + Succinate | cytosol | 4.1.3.30 | - | -
Glycerol-3-phosphatase | Glycerol 3-phosphate + H2O -> Glycerol + Phosphate | cytosol | 3.1.3.2, 3.1.3.21 | k141_144_74 or k141_29_6 or k141_61_32 | -
Galactitol-1-phosphate dehydrogenase | Galactitol 1-phosphate + NAD+ <-> H+ + NADH + D-Tagatose 6-phosphate | cytosol | 1.1.1.251 | - | -
Phosphofructokinase | ATP + D-Tagatose 6-phosphate -> ADP + H+ + D-Tagatose 1,6-biphosphate | cytosol | 2.7.1.11, 2.7.1.144, 2.7.1.56 | k141_39_25 or k141_93_33 | -
3-hydroxyadipyl-CoA dehydrogenase (NAD+) | (3S)-3-Hydroxyadipyl-CoA + NAD+ <-> H+ + NADH + 3-Oxoadipyl-CoA | cytosol | 1.1.1.157, 1.1.1.35 | - | -
Hydroxypyruvate isomerase | Hydroxypyruvate <-> 2-Hydroxy-3-oxopropanoate | cytosol | 5.3.1.22 | - | -
Hydroxypyruvate reductase (NADH) | H+ + Hydroxypyruvate + NADH -> (R)-Glycerate + NAD+ | cytosol | 1.1.1.26, 1.1.1.29, 1.1.1.81 | k141_41_26 or k141_57_14 | -
Hydroxypyruvate reductase (NADPH) | H+ + Hydroxypyruvate + NADPH -> (R)-Glycerate + NADP+ | cytosol | 1.1.1.79, 1.1.1.81 | k141_57_14 | -
B-galactosidase | H2O + Lactose -> D-Galactose + D-Glucose | cytosol | 3.2.1.108, 3.2.1.23 | k141_114_26 | -
Galactokinase | ATP + D-Galactose <-> ADP + Alpha-D-Galactose 1-phosphate + H+ | cytosol | 2.7.1.6 | k141_114_21 or k141_158_32 | -
Lactaldehyde dehydrogenase | H2O + L-Lactaldehyde + NAD+ -> 2 H+ + L-Lactate + NADH | cytosol | 1.2.1.22 | k141_144_46 | -
Lacaldehyde reductase (S-propane-1,2-diol forming) | H+ + L-Lactaldehyde + NADH <-> (S)-Propane-1,2-diol + NAD+ | cytosol | 1.1.1.77 | k141_58_38 or k141_96_14 or (k141_58_38 and k141_96_14) | -
Malate decarboxylating oxidoreductase (decarboxylating) | D-Malate + NAD+ -> CO2 + NADH + Pyruvate | cytosol | 1.1.1.83 | k141_93_28 | -
2-Oxobutanoate formate lyase | 2-Oxobutanoate + CoA -> Formate + Propanoyl-CoA | cytosol | 2.3.1.54 | k141_32_16 or k141_85_21 or (k141_32_16 and k141_85_21) | -
2-methylcitrate synthase | H2O + Oxaloacetate + Propanoyl-CoA -> 2-Methylcitrate + CoA + H+ | cytosol | 2.3.3.5 | k141_144_42 | -
2-methylcitrate dehydratase | 2-Methylcitrate -> Cis-2-Methylaconitate + H2O | cytosol | 4.2.1.79 | - | -
2-methylisocitrate dehydratase | Cis-2-Methylaconitate + H2O <-> Methylisocitrate | cytosol | 4.2.1.99 | k141_144_41 or k141_93_31 | -
Phosphate acetyltransferase | Phosphate + Propanoyl-CoA -> CoA + Propanoyl phosphate | cytosol | 2.3.1.222, 2.3.1.8 | k141_15_53 | -
Propionate kinase | ADP + Propanoyl phosphate <-> ATP + Propionate (n-C3:0) | cytosol | 2.7.2.15 | k141_61_14 | -
Phosphoglycolate phosphatase | 2-Phosphoglycolate + H2O -> Glycolate + Phosphate | cytosol | 3.1.3.18 | k141_39_8 | -
Glycolate oxidase | Glycolate + Menaquinone 8 -> Glyoxylate + Menaquinol 8 | cytosol | - | - | -
Phosphomannomutase | D-Mannose 1-phosphate <-> D-Mannose 6-phosphate | cytosol | 5.4.2.8 | k141_144_60 or k141_144_67 or k141_78_24 | -
Mannose 6-phosphate phosphatase | H2O + D-Mannose 6-phosphate -> D-Mannose + Phosphate | cytosol | - | k141_15_63 or k141_29_6 or k141_39_8 or k141_74_8 | -
Hexokinase (D-mannose:ATP) | ATP + D-Mannose -> ADP + H+ + D-Mannose 6-phosphate | cytosol | 2.7.1.1, 2.7.1.7 | k141_144_24 | -
Propane-1,2-diol:NADP+ 1-oxidoreductase | H+ + D-Lactaldehyde + NADPH -> (R)-Propane-1,2-diol + NADP+ | cytosol | 1.1.1 | k141_114_28 or k141_39_67 | -
Phosphopentomutase | Alpha-D-Ribose 1-phosphate <-> Alpha-D-Ribose 5-phosphate | cytosol | 5.4.2.2, 5.4.2.7 | k141_144_60 or k141_58_3 or k141_78_24 | -
Ribose 5-phosphate phosphatase | H2O + Alpha-D-Ribose 5-phosphate -> Phosphate + D-Ribose | cytosol | - | k141_29_6 or k141_61_32 or k141_74_8 | -
Phosphopentomutase 2 (deoxyribose) | 2-Deoxy-D-ribose 1-phosphate <-> 2-Deoxy-D-ribose 5-phosphate | cytosol | 5.4.2.7 | k141_58_3 | -
Deoxyribose-phosphate aldolase | 2-Deoxy-D-ribose 5-phosphate -> Acetaldehyde + Glyceraldehyde 3-phosphate | cytosol | 4.1.2.4 | k141_78_13 | -
Aldehyde dehydrogenase (acetaldehyde, NAD) | Acetaldehyde + H2O + NAD+ -> Acetate + 2 H+ + NADH | cytosol | 1.2.1.3, 1.2.1.5 | k141_144_46 | -
Aldehyde dehydrogenase (acetaldehyde, NADP) | Acetaldehyde + H2O + NADP+ -> Acetate + 2 H+ + NADPH | cytosol | 1.2.1.-, 1.2.1.4, 1.2.1.5 | k141_144_46 or k141_93_6 | -
Sucrose hydrolyzing enzyme | H2O + Sucrose -> D-Fructose + D-Glucose | cytosol | 2.4.1.10, 2.4.1.4, 2.4.1.9, 3.2.1.10, 3.2.1.20, 3.2.1.26, 3.2.1.48 | k141_114_19 or k141_150_20 or k141_19_25 | -
D Tagatose 1 phosphate kinase | ATP + D-Tagatose-1-phosphate -> ADP + 3 H+ + D-Tagatose 1,6-biphosphate | cytosol | - | k141_39_25 | -
Trehalose-6-phosphate hydrolase | H2O + Alpha,alpha'-Trehalose 6-phosphate -> D-Glucose 6-phosphate + D-Glucose | cytosol | 3.2.1.122, 3.2.1.93 | k141_114_19 or k141_99_5 | -
Alpha,alpha-trehalase (periplasm) | H2O + Trehalose -> 2 D-Glucose | periplasm | 3.2.1.28 | - | -
UDPglucose 4-epimerase | UDPglucose <-> UDPgalactose | cytosol | 5.1.3.2 | k141_114_23 | -
UDPgalactose pyrophosphohydrolase | H2O + UDPgalactose -> Alpha-D-Galactose 1-phosphate + 2 H+ + UMP | periplasm | 3.6.1.45 | k141_73_4 | -
D-galactose 1-phosphatase | Alpha-D-Galactose 1-phosphate + H2O -> D-Galactose + Phosphate | periplasm | 3.1.3.94 | - | -
5-dehydro-D-gluconate reductase | 5-Dehydro-D-gluconate + H+ + NADPH -> D-Gluconate + NADP+ | cytosol | 1.1.1.69 | k141_94_27 | -
5-keto-D-gluconate 5-reductase | D-Gluconate + NAD+ <-> 5-Dehydro-D-gluconate + H+ + NADH | cytosol | - | - | -
Gluconokinase | ATP + D-Gluconate -> 6-Phospho-D-gluconate + ADP + H+ | cytosol | 2.7.1.12 | - | -
Phosphogluconate phosphatase | 6-Phospho-D-gluconate + H2O -> D-Gluconate + Phosphate | cytosol | - | k141_39_8 | -
Gamma-glutamyl-gamma aminobutyric acid dehydrogenase | Gamma-glutamyl-gamma-butyraldehyde + H2O + NADP+ <-> Gamma-glutamyl-gamma aminobutyric acid + 2 H+ + NADPH | cytosol | 1.2.1.- | k141_144_46 | -
Gamma-glutamyl-gamma-aminobutyric acid hydrolase | Gamma-glutamyl-gamma aminobutyric acid + H2O -> 4-Aminobutanoate + L-Glutamate | cytosol | 3.5.1.94 | k141_15_44 | -
Gamma glutamyl putrescine synthase | ATP + L-Glutamate + Putrescine -> ADP + Gamma-glutamyl-putrescine + H+ + Phosphate | cytosol | 6.3.1.11 | k141_19_70 | -
Gamma glutamyl putrescine oxidase | Gamma-glutamyl-putrescine + H2O + O2 -> Gamma-glutamyl-gamma-butyraldehyde + Hydrogen peroxide + Ammonium | cytosol | - | - | -

Genes: k141_94_27, k141_57_27, k141_29_1, k141_85_15, k141_72_16, k141_58_38, k141_96_14, k141_144_46, k141_99_3, k141_93_6, k141_139_27, k141_144_24, k141_114_7, k141_114_8, k141_144_45, k141_114_9, k141_144_44, k141_78_13, k141_29_6, k141_74_8, k141_15_63, k141_150_20, k141_19_25, k141_39_25, k141_61_38, k141_144_74, k141_61_32, k141_124_22, k141_114_21, k141_158_32, k141_39_8, k141_15_44, k141_19_70, k141_114_11, k141_19_23, k141_41_26, k141_57_14, k141_114_26, k141_93_28, k141_19_22, k141_77_36, k141_144_42, k141_144_41, k141_93_31, k141_114_19, k141_15_86, k141_32_16, k141_85_21, k141_93_33, k141_144_60, k141_78_24, k141_144_67, k141_61_14, k141_114_28, k141_39_67, k141_58_3, k141_15_53, k141_19_83, k141_99_12, k141_99_5, k141_114_23, k141_73_4

Subsystem: Alternate Carbon Metabolism